One subsystem of SRR9219823.asm1 (Gibbons-Lab/2021_microbiome_course_data), a genome-scale metabolic model of an organism or community that the file does not name: 15 reactions and 19 genes.
The model file names no subsystems; reactions are grouped by the subsystem or pathway that their identifiers have in BiGG, VMH, KEGG or MetaCyc, so a group may be only a fragment of its pathway.

reaction | equation | compartment | EC | gene rule | PMID
Murein polymerizing transglycosylase | 2 Undecaprenyl-diphospho-N-acetylmuramoyl-(N-acetylglucosamine)-L-ala-D-glu-meso-2,6-diaminopimeloyl-D-ala-D-ala [cytosol] → 2 H+ [cytosol] + Two linked disacharide pentapeptide murein units (uncrosslinked, middle of chain) [periplasm] + 2 Undecaprenyl diphosphate [cytosol] | several | - | k141_104_160 or k141_140_79 or k141_47_55 or k141_83_10 or (k141_104_160 and k141_135_20) or (k141_135_20 and k141_140_79) or (k141_135_20 and k141_83_10) or (k141_104_160 and k141_135_20 and k141_47_50) or (k141_135_20 and k141_136_162 and k141_47_50) or (k141_135_20 and k141_140_79 and k141_47_50) or (k141_135_20 and k141_47_50 and k141_83_10) | -
Murein crosslinking transpeptidase 1A:(A2pm->D-ala) (periplasm) | Two linked disacharide pentapeptide murein units (uncrosslinked, middle of chain) → D-Alanine + Two disacharide linked murein units, pentapeptide crosslinked tetrapeptide (A2pm->D-ala) (middle of chain) | periplasm | - | k141_140_79 or k141_157_78 or k141_47_55 or k141_83_10 or (k141_140_79 and k141_157_78 and k141_47_55) or (k141_157_78 and k141_47_55 and k141_83_10) | -
Murein D,D-carboxypeptidase (murein5px4p) (periplasm) | H2O + Two disacharide linked murein units, pentapeptide crosslinked tetrapeptide (A2pm->D-ala) (middle of chain) → D-Alanine + Two disacharide linked murein units, tetrapeptide corsslinked tetrapeptide (A2pm->D-ala) (middle of chain) | periplasm | 3.4.16.4 | k141_103_18 or k141_104_74 or k141_136_136 or k141_157_75 or k141_39_110 or k141_77_136 | -
Murein L,D-carboxypeptidase (murein5px4p) (periplasm) | H2O + Two disacharide linked murein units, pentapeptide crosslinked tetrapeptide (A2pm->D-ala) (middle of chain) → D-Alanyl-D-alanine + Two disacharide linked murein units, tripeptide crosslinked tetrapeptide (A2pm->D-ala) (middle of chain) | periplasm | 3.4.17.13 | k141_135_63 or k141_39_81 or k141_77_161 or k141_77_9 or k141_94_165 | -
Murein crosslinking transpeptidase 1B:(A2pm->A2pm) (periplasm) | Two linked disacharide pentapeptide murein units (uncrosslinked, middle of chain) → D-Alanyl-D-alanine + Two disacharide linked murein units, pentapeptide corsslinked tripeptide (A2pm->A2pm) (middle of chain) | periplasm | - | k141_140_79 or k141_157_78 or k141_77_9 or k141_83_10 or k141_94_165 | -
Murein L,D-carboxypeptidase (murein5px3p) (periplasm) | H2O + Two disacharide linked murein units, pentapeptide corsslinked tripeptide (A2pm->A2pm) (middle of chain) → D-Alanyl-D-alanine + Two disacharide linked murein units, tripeptide crosslinked tripeptide (A2pm->A2pm) (middle of chain) | periplasm | 3.4.17.13 | k141_135_63 or k141_39_81 or k141_77_161 or k141_77_9 or k141_94_165 | -
Murein D,D-carboxypeptidase (murein5p5p) (periplasm) | H2O + Two linked disacharide pentapeptide murein units (uncrosslinked, middle of chain) → D-Alanine + Two linked disacharide pentapeptide and tetrapeptide murein units (uncrosslinked, middle of chain) | periplasm | 3.4.16.4 | k141_103_18 or k141_104_74 or k141_136_136 or k141_157_75 or k141_39_110 or k141_77_136 | -
Murein D,D-carboxypeptidase (murein5p4p) (periplasm) | H2O + Two linked disacharide pentapeptide and tetrapeptide murein units (uncrosslinked, middle of chain) → D-Alanine + Two linked disacharide tetrapeptide murein units (uncrosslinked, middle of chain) | periplasm | 3.4.16.4 | k141_103_18 or k141_104_74 or k141_136_136 or k141_157_75 or k141_39_110 or k141_77_136 | -
Murein L,D-carboxypeptidase (murein4p4p) (periplasm) | H2O + Two linked disacharide tetrapeptide murein units (uncrosslinked, middle of chain) → D-Alanine + Two linked disacharide tetrapeptide and tripeptide murein units (uncrosslinked, middle of chain) | periplasm | 3.4.17.13 | k141_135_63 or k141_39_81 or k141_77_161 or k141_77_9 or k141_94_165 | -
Murein L,D-carboxypeptidase (murein4p3p) (periplasm) | H2O + Two linked disacharide tetrapeptide and tripeptide murein units (uncrosslinked, middle of chain) → D-Alanine + Two linked disacharide tripeptide murein units (uncrosslinked, middle of chain) | periplasm | 3.4.17.13 | k141_135_63 or k141_39_81 or k141_77_161 or k141_77_9 or k141_94_165 | -
Murein L,D-carboxypeptidase (murein5p5p) (periplasm) | H2O + Two linked disacharide pentapeptide murein units (uncrosslinked, middle of chain) → D-Alanyl-D-alanine + Two linked disacharide pentapeptide and tripeptide murein units (uncrosslinked, middle of chain) | periplasm | 3.4.17.13 | k141_135_63 or k141_39_81 or k141_77_161 or k141_77_9 or k141_94_165 | -
Murein D,D-carboxypeptidase (murein5p3p) (periplasm) | H2O + Two linked disacharide pentapeptide and tripeptide murein units (uncrosslinked, middle of chain) → D-Alanine + Two linked disacharide tetrapeptide and tripeptide murein units (uncrosslinked, middle of chain) | periplasm | 3.4.16.4 | k141_103_18 or k141_104_74 or k141_136_136 or k141_157_75 or k141_39_110 or k141_77_136 | -
Murein polymerizing transglycosylase 2 (three linked units) | Two linked disacharide pentapeptide murein units (uncrosslinked, middle of chain) [periplasm] + Undecaprenyl-diphospho-N-acetylmuramoyl-(N-acetylglucosamine)-L-ala-D-glu-meso-2,6-diaminopimeloyl-D-ala-D-ala [cytosol] → H+ [cytosol] + Three linked disacharide pentapeptide murein units (uncrosslinked, middle of chain) [periplasm] + Undecaprenyl diphosphate [cytosol] | several | - | k141_104_160 or k141_140_79 or k141_83_10 or (k141_104_160 and k141_135_20) or (k141_135_20 and k141_140_79) or (k141_135_20 and k141_83_10) or (k141_104_160 and k141_135_20 and k141_47_50) or (k141_135_20 and k141_136_162 and k141_47_50) or (k141_135_20 and k141_140_79 and k141_47_50) or (k141_135_20 and k141_47_50 and k141_83_10) | -
Murein crosslinking transpeptidase 1A:(A2pm->D-ala) (periplasm) | Three linked disacharide pentapeptide murein units (uncrosslinked, middle of chain) → 2 D-Alanine + Three disacharide linked murein units (pentapeptide crosslinked tetrapeptide (A2pm->D-ala) tetrapeptide corsslinked tetrapeptide (A2pm->D-ala)) (middle of chain) | periplasm | - | k141_140_79 or k141_157_78 or k141_47_55 or k141_83_10 or (k141_140_79 and k141_157_78 and k141_47_55) or (k141_157_78 and k141_47_55 and k141_83_10) | -
Murein D,D-carboxypeptidase (murein5px4px4p) (periplasm) | H2O + Three disacharide linked murein units (pentapeptide crosslinked tetrapeptide (A2pm->D-ala) tetrapeptide corsslinked tetrapeptide (A2pm->D-ala)) (middle of chain) → D-Alanine + Three disacharide linked murein units (tetrapeptide crosslinked tetrapeptide (A2pm->D-ala) & tetrapeptide corsslinked tetrapeptide (A2pm->D-ala)) (middle of chain) | periplasm | 3.4.16.4 | k141_103_18 or k141_104_74 or k141_136_136 or k141_157_75 or k141_39_110 or k141_77_136 | -

Genes: k141_140_79, k141_157_78, k141_47_55, k141_83_10, k141_77_9, k141_94_165, k141_103_18, k141_104_74, k141_136_136, k141_157_75, k141_39_110, k141_77_136, k141_135_63, k141_39_81, k141_77_161, k141_104_160, k141_135_20, k141_47_50, k141_136_162

Subsystem: Murein Biosynthesis